v4.1.2 (Halion1/dFBA-Y.lipo): Selenocompound metabolism
Organism: Yarrowia lipolytica
11 reactions and 11 genes.

1. methionyl-tRNA synthetase, EC 6.1.1.10
   ATP + L-methionine + tRNA(Met), mitchondrial => AMP + diphosphate + Met-tRNA(Met)  (mitochondrion)
   Genes: YALI0D03619g
   Evidence: PMID 2645139
   Note: Reaction included due to orthology and bidirectional BLAST with S. cerevisiae gene, added by getModelFromHomology

2. sulfate adenylyltransferase, EC 2.7.7.4
   ATP + H+ + sulphate => 5'-adenylyl sulfate + diphosphate  (cytoplasm)
   Genes: YALI0B08184g
   Evidence: PMID 197388
   Note: Reaction included due to orthology and bidirectional BLAST with S. cerevisiae gene, added by getModelFromHomology

3. thioredoxin reductase (NADPH), EC 1.8.1.9
   H+ + NADPH + TRX1 disulphide => NADP(+) + TRX1  (cytoplasm)
   Genes: YALI0D27126g and YALI0E19448g
   Note: Reaction included due to orthology and bidirectional BLAST with S. cerevisiae gene, added by getModelFromHomology, manual curated grRules

4. thioredoxin reductase (NADPH), EC 1.8.1.7, 1.8.1.9
   H+ + NADPH + TRX1 disulphide => NADP(+) + TRX1  (mitochondrion)
   Genes: (YALI0F01496g and YALI0D27126g) or (YALI0F01496g and YALI0E18029g)
   Evidence: PMID 15701801
   Note: Reaction included due to orthology and bidirectional BLAST with S. cerevisiae gene, added by getModelFromHomology, manual curated grRules

5. 5-methyltetrahydropteroyltriglutamate-homocysteine S-methyltransferase, EC 2.1.1.14
   5-methyltetrahydropteroyltri-L-glutamic acid + L-homocysteine => L-methionine + tetrahydropteroyltri-L-glutamic acid  (cytoplasm)
   Genes: YALI0E12683g
   Evidence: PMID 3542720
   Note: Reaction included due to orthology and bidirectional BLAST with S. cerevisiae gene, added by getModelFromHomology

6. methionyl-tRNA synthetase, EC 6.1.1.10
   ATP + L-methionine + tRNA(Met) => AMP + diphosphate + Met-tRNA(Met)  (cytoplasm)
   Genes: YALI0F29843g
   Evidence: PMID 6304034
   Note: Reaction included due to orthology and bidirectional BLAST with S. cerevisiae gene, added by getModelFromHomology

7. cystathionine b-lyase, EC 4.4.1.8
   H2O + L-cystathionine => ammonium + L-homocysteine + pyruvate  (cytoplasm)
   Genes: YALI0D00605g
   Evidence: PMID 10922376
   Note: Reaction included due to orthology and bidirectional BLAST with S. cerevisiae gene, added by getModelFromHomology

8. methionine synthase, EC 2.1.1.14
   5-methyltetrahydrofolate + L-homocysteine => H+ + L-methionine + THF  (cytoplasm)
   Genes: YALI0E12683g
   Evidence: PMID 16083849
   Note: Reaction included due to orthology and bidirectional BLAST with S. cerevisiae gene, added by getModelFromHomology

9. cystathionine g-lyase, EC 4.4.1.1
   H2O + L-cystathionine => 2-oxobutanoate + ammonium + L-cysteine  (cytoplasm)
   Genes: YALI0D00605g or YALI0F05874g
   Evidence: PMID 1577698

10. cystathionine gamma-synthase, EC 2.5.1.48
   L-cysteine + O-acetyl-L-homoserine => acetate + H+ + L-cystathionine  (cytoplasm)
   Genes: YALI0D17402g
   Evidence: PMID 10821189
   Note: Reaction included due to orthology and bidirectional BLAST with S. cerevisiae gene, added by getModelFromHomology

11. O-succinylhomoserine lyase (L-cysteine), EC 4.4.1.1
   L-cysteine + O-succinyl-L-homoserine <=> H+ + L-cystathionine + succinate  (cytoplasm)
   Genes: YALI0D00605g or YALI0F05874g
   Evidence: PMID 8511969

Genes: YALI0E12683g, YALI0D00605g, YALI0F05874g, YALI0D17402g, YALI0F29843g, YALI0D03619g, YALI0B08184g, YALI0D27126g, YALI0E19448g, YALI0F01496g, YALI0E18029g